A KEGG organism pathway
Organism: Vibrio cholerae O1 2010EL-1786 (Prokaryotes > Bacteria > other Gammaproteobacteria > Vibrio)
The steps and any description are KEGG's general ones. This genome's genes are matched to them by orthology.

Reaction sequence 1:
Step 1: Ascorbate => L-Ascorbate 6-phosphate. Protein N(pi)-phospho-L-histidine + Ascorbate <=> Protein histidine + L-Ascorbate 6-phosphate (R07671, EC 2.7.1.194). Catalysed by ascorbate PTS system EIIA or EIIAB component: Vch1786_II1036; ascorbate PTS system EIIB component: sgaT (Vch1786_II1037).
Step 2: L-Ascorbate 6-phosphate => 3-Dehydro-L-gulonate 6-phosphate. L-Ascorbate 6-phosphate + H2O <=> 3-Dehydro-L-gulonate 6-phosphate (R07677, EC 3.1.1.-). Catalysed by L-ascorbate 6-phosphate lactonase: Vch1786_II1039.
Step 3: 3-Dehydro-L-gulonate 6-phosphate => L-Xylulose 5-phosphate. 3-Dehydro-L-gulonate 6-phosphate + H+ <=> L-Xylulose 5-phosphate + CO2 (R07125, EC 4.1.1.85). Catalysed by 3-dehydro-L-gulonate-6-phosphate decarboxylase: ulaD (Vch1786_II1033).
Step 4: L-Xylulose 5-phosphate => L-Ribulose 5-phosphate. L-Ribulose 5-phosphate <=> L-Xylulose 5-phosphate (R03244, EC 5.1.3.22). Catalysed by L-ribulose-5-phosphate 3-epimerase: Vch1786_II1032.
Step 5: L-Ribulose 5-phosphate <=> D-Xylulose 5-phosphate (R05850, EC 5.1.3.4). Catalysed by L-ribulose-5-phosphate 4-epimerase: araD (Vch1786_II1035).

Further reactions:
* UDP-glucose => UDP-glucuronate. UDP-glucose + H2O + 2 NAD+ <=> UDP-glucuronate + 2 NADH + 2 H+ (R00286, EC 1.1.1.22). Catalysed by UDPglucose 6-dehydrogenase: ugd (Vch1786_II0470).
* D-Glucuronolactone <=> D-Glucarate. D-Glucuronolactone + NAD+ + 2 H2O <=> D-Glucarate + NADH + H+ (R02957, EC 1.2.1.3). Catalysed by aldehyde dehydrogenase (NAD+): Vch1786_I0326.
* 2,5-Dioxopentanoate <=> 2-Oxoglutarate. 2,5-Dioxopentanoate + NADP+ + H2O <=> 2-Oxoglutarate + NADPH + H+ (R00264, EC 1.2.1.3). Catalysed by aldehyde dehydrogenase (NAD+): Vch1786_I0326.

Compounds on the reference map, across all species:
Pyruvate; 2-Oxoglutarate; UDP-glucose; Ascorbate; GDP-mannose; myo-Inositol; UDP-glucuronate; D-Glucuronate; D-Arabinose; D-Xylulose 5-phosphate; L-Arabinose; D-Galacturonate; 2,5-Dioxopentanoate; L-Arabinonate; D-Tagaturonate; UDP-D-galacturonate; 3-Dehydro-L-gulonate; D-Arabinono-1,4-lactone; 5-Dehydro-4-deoxy-D-glucarate; 2-Dehydro-3-deoxy-L-arabinonate; L-Gulonate; D-Glucarate; D-Arabinonate; D-Galactarate; L-Gulono-1,4-lactone; Monodehydroascorbate; L-Ribulose 5-phosphate; L-Arabinono-1,4-lactone; L-Galactono-1,4-lactone; 2-Hydroxy-3-oxopropanoate; Threonate; L-Galactose; GDP-L-galactose; D-Glucuronolactone; beta-D-Glucuronoside; 3-Dehydro-L-threonate; L-xylo-Hexulonolactone; L-Xylulose 5-phosphate; 2-Dehydro-3-deoxy-D-xylonate; 2-Dehydro-3-deoxy-D-glucarate; 1-Phospho-alpha-D-galacturonate; (4R,5S)-4,5,6-Trihydroxy-2,3-dioxohexanoate; D-Glucuronate 1-phosphate; L-Xylonate; L-Lyxonate; Dehydroascorbate; Dehydro-D-arabinono-1,4-lactone; 3-Dehydro-L-gulonate 6-phosphate; L-Gulose; L-Gulose 1-phosphate; GDP-L-gulose; beta-L-Galactose 1-phosphate; L-Galactonate; L-Ascorbate 6-phosphate; D-Galactaro-1,5-lactone; D-Galactaro-1,4-lactone; L-Galactono-1,5-lactone

Name of this pathway: Ascorbate and aldarate metabolism - Vibrio cholerae O1 2010EL-1786
KEGG pathway vce00053
Class: Metabolism > Carbohydrate metabolism

Modules complete in this genome:
* Ascorbate degradation, ascorbate => D-xylulose-5P (M00550)

Related pathways:
* Citrate cycle (TCA cycle); Pentose and glucuronate interconversions; Fructose and mannose metabolism; Amino sugar and nucleotide sugar metabolism; Glyoxylate and dicarboxylate metabolism
